output_orthofinder_from_ec042 (PaulineGHG/aucomana): lipid IVA biosynthesis (2,3-diamino-2,3-dideoxy-D-glucopyranose-containing)
Organism: an organism or community that the file does not name
4 reactions and 4 genes.

reaction | equation | compartment | EC | gene rule | PMID
UDP-3-O-[3-hydroxymyristoyl] glucosamine N-acyltransferase | a (3R)-3-hydroxydodecanoyl-[acp] + UDP-3-N-[(3R)-3-hydroxyhexanoyl]-α-3-amino-3-deoxy-D-glucosamine → UDP-2-N-[(3R)-3-hydroxydodecanoyl]-3-N-[(3R)-3-hydroxyhexanoyl]-α-3-amino-3-deoxy-D-glucosamine + a soluble [acyl-carrier protein] + H+ | cytosol | - | EcHS_A0181 | -
UDP-2,3-diacylglucosamine hydrolase | UDP-2-N-[(3R)-3-hydroxydodecanoyl]-3-N-[(3R)-3-hydroxyhexanoyl]-α-3-amino-3-deoxy-D-glucosamine + H2O → lipid X (Brucella) + UMP + 2 H+ | cytosol | - | EcHS_A0599 | -
lipid-A-disaccharide synthase | lipid X (Brucella) + UDP-2-N-[(3R)-3-hydroxydodecanoyl]-3-N-[(3R)-3-hydroxyhexanoyl]-α-3-amino-3-deoxy-D-glucosamine → dephospho-lipid IVA (Brucella) + UDP + H+ | cytosol | - | EcHS_A0184 | -
tetraacyldisaccharide 4'-kinase (lipid A 4'-kinase) | dephospho-lipid IVA (Brucella) + ATP → lipid IVA (Brucella) + ADP + H+ | cytosol | - | EcHS_A1022 | -

Genes: EcHS_A0181, EcHS_A0599, EcHS_A0184, EcHS_A1022